One subsystem of Model Exported from COBRA Toolbox (hongzhonglu/yeast_GEM_multi_omics_analysis), a genome-scale metabolic model of Saccharomyces cerevisiae S288C: 16 reactions and 20 genes.

1. acetyl-CoA synthetase
   acetate + ATP + CoA => acetyl-CoA + AMP + diphosphate  (cytoplasm)
   Genes: ACS1 [YAL054C] or ACS2 [YLR153C]

2. acetyl-CoA synthetase nuclear
   acetate + ATP + CoA => acetyl-CoA + AMP + diphosphate  (cytoplasm)
   Genes: ACS2 [YLR153C]

3. homocitrate synthase
   2-oxoglutarate + acetyl-CoA + H2O => CoA + H+ + homocitrate  (cytoplasm)
   Genes: LYS21 [YDL131W] or LYS20 [YDL182W]
   Note: MetaNetX ID curated (PR #220)

4. aldehyde dehydrogenase (acetylaldehyde, NADP)
   acetaldehyde + H2O + NADP(+) => acetate + 2 H+ + NADPH  (cytoplasm)
   Genes: ALD5 [YER073W] or ALD4 [YOR374W]

5. succinyl-CoA:acetate CoA transferase
   acetate + succinyl-CoA <=> acetyl-CoA + succinate  (cytoplasm)
   Genes: ACH1 [YBL015W]

6. acetyl-CoA hydrolase
   acetyl-CoA + H2O => acetate + CoA + H+  (cytoplasm)
   Genes: ACH1 [YBL015W]

7. homocitrate synthase
   2-oxoglutarate + acetyl-CoA + H2O => CoA + H+ + homocitrate  (cytoplasm)
   Genes: LYS21 [YDL131W] or LYS20 [YDL182W]
   Note: MetaNetX ID curated (PR #220)

8. L-lactaldehyde:NADP+ 1-oxidoreductase
   H+ + methylglyoxal + NADPH => (S)-lactaldehyde + NADP(+)  (cytoplasm)
   Genes: GRE3 [YHR104W] or GRE2 [YOL151W]

9. lactaldehyde dehydrogenase
   (S)-lactaldehyde + H2O + NAD => (S)-lactate + 2 H+ + NADH  (cytoplasm)
   Genes: GRE2 [YOL151W]

10. malate synthase
   acetyl-CoA + glyoxylate + H2O => (S)-malate + CoA + H+  (cytoplasm)
   Genes: MLS1 [YNL117W]

11. malic enzyme (NADP)
   (S)-malate + NADP(+) => CO2 + NADPH + pyruvate  (cytoplasm)
   Genes: MAE1 [YKL029C]

12. (R)-2-hydroxyglutarate:pyruvate oxidoreductase
   pyruvate + 2-hydroxyglutarate => (R)-lactate + 2-oxoglutarate  (cytoplasm)
   Genes: DLD2 [YDL178W] or DLD3 [YEL071W]

13. (R)-lactate:ferricytochrome-c 2-oxidoreductase
   (R)-lactate + 2 ferricytochrome c => 2 ferrocytochrome c + pyruvate  (cytoplasm)
   Genes: (DLD1 [YDL174C] and CYC7 [YEL039C]) or (DLD1 [YDL174C] and CYC1 [YJR048W]) or (CYC7 [YEL039C] and DLD3 [YEL071W]) or (DLD3 [YEL071W] and CYC1 [YJR048W])
   Note: MetaNetX ID curated (PR #220)

14. pyruvate carboxylase
   ATP + bicarbonate + pyruvate => ADP + H+ + oxaloacetate + phosphate  (cytoplasm)
   Genes: PYC2 [YBR218C] or PYC1 [YGL062W]

15. hydroxyacylglutathione hydrolase
   (R)-S-lactoylglutathione + H2O => (R)-lactate + glutathione + H+  (cytoplasm)
   Genes: GLO2 [YDR272W]

16. lactoylglutathione lyase
   glutathione + methylglyoxal => (R)-S-lactoylglutathione  (cytoplasm)
   Genes: GLO1 [YML004C]

Subsystem: Pyruvate metabolism